Pathway: Selenocompound metabolism - Chlamydia trachomatis L3/404/LN
KEGG pathway ctrn00450
Organism: Chlamydia trachomatis L3/404/LN (Prokaryotes > Bacteria > Chlamydiota > Chlamydia)
Projected from a reference pathway through KEGG orthologs, so not all of it need apply to this organism.
Class: Metabolism > Metabolism of other amino acids

Reactions:
- L-Selenocysteine => L-Alanine + Hydrogen selenide. L-Selenocysteine + Reduced acceptor <=> Hydrogen selenide + L-Alanine + Acceptor (R03599, EC 4.4.1.16). Catalysed by cysteine desulfurase / selenocysteine lyase: L3404_00726.
- L-Selenomethionine => Selenomethionyl-tRNA(Met). ATP + L-Selenomethionine + tRNA(Met) <=> AMP + Diphosphate + Selenomethionyl-tRNA(Met) (R04773, EC 6.1.1.10). Catalysed by methionyl-tRNA synthetase: L3404_00034.
- Selenite => Hydrogen selenide. Hydrogen selenide + 3 NADP+ + 3 H2O <=> Selenite + 3 NADPH + 5 H+ (R03596, EC 1.8.1.9). Catalysed by thioredoxin reductase (NADPH): L3404_00100.
- Methylselenic acid => Methaneselenol. 2 NADPH + 2 H+ + Methylselenic acid <=> 2 NADP+ + 2 H2O + Methaneselenol (R09372, EC 1.8.1.9). Catalysed by thioredoxin reductase (NADPH): L3404_00100.
